Glycerophospholipid metabolism in an organism or community that the file does not name (part 1 of 2)
Subsystem of MegaModel for ASV00001 from 2 GCFs (ModelSEED/ProjectNotebooks), a genome-scale metabolic model of an organism or community that the file does not name. It holds 151 reactions and 20 genes.
The model file names no subsystems; reactions are grouped by the subsystem or pathway that their identifiers have in BiGG, VMH, KEGG or MetaCyc, so a group may be only a fragment of its pathway.

reaction | equation | compartment | EC | gene rule | PMID
AIHPDCOATA: 14-methyl-hexa-decanoyl-ACP[acyl-carrier-protein] transferase | 14-methyl-hexa-decanoyl-ACP + Coenzyme A <-> acyl carrier protein + fa12coa,Anteiso-C17:0 CoA Anteisoheptadecanoyl-CoA | cytosol | 2.3.1.180 | ADH70_RS01850 | -
2MBCOATA: 2-methylbutanoyl-CoA[acyl-carrier-protein] transferase | 2-methylbutanoyl-CoA(4-) + acyl carrier protein <-> 2-methylbutanoyl-ACP,2-methylbutyryl-ACP + Coenzyme A | cytosol | 2.3.1.180 | ADH70_RS01850 | -
AIPDCOATA: 12-methyl-tetra-decanoyl-ACP[acyl-carrier-protein] transferase | 12-methyl-tetra-decanoyl-ACP + Coenzyme A <-> acyl carrier protein + fa4coa,Anteiso-C15:0 CoA Anteisopentadecanoyl-CoA | cytosol | 2.3.1.180 | ADH70_RS01850 | -
IBCOATA: 2-methylpropionyl-CoA[acyl-carrier-protein] transferase | isobutyryl-CoA(4-) + acyl carrier protein <-> 2-methylpropionyl-ACP,isobutyryl-ACP + Coenzyme A | cytosol | 2.3.1.180 | ADH70_RS01850 | -
IHDCOATA: 14-methyl-pentadecanoyl-ACP[acyl-carrier-protein] transferase | 14-methyl-pentadecanoyl-ACP + Coenzyme A <-> acyl carrier protein + fa6coa,Iso-C16:0 CoA Isohexadecanoyl-CoA | cytosol | 2.3.1.180 | ADH70_RS01850 | -
IHPDCOATA: 15-methyl-hexa-decanoyl-ACP[acyl-carrier-protein] transferase | 15-methyl-hexa-decanoyl-ACP + Coenzyme A <-> acyl carrier protein + fa11coa, Iso-C17:0 CoA Isoheptadecanoyl-CoA | cytosol | 2.3.1.180 | ADH70_RS01850 | -
IPDCOATA: 13-methyl-tetra-decanoyl-ACP[acyl-carrier-protein] transferase | 13-methyl-tetra-decanoyl-ACP + Coenzyme A <-> acyl carrier protein + fa3coa,Iso-C15:0 CoA Isopentadecanoyl-CoA | cytosol | 2.3.1.180 | ADH70_RS01850 | -
ITDCOATA: 12-methyl-tridecanoyl-ACP[acyl-carrier-protein] transferase | 12-methyl-tridecanoyl-ACP + Coenzyme A <-> acyl carrier protein + fa1coa,Iso-C14:0 CoA Isotetradecanoyl-CoA | cytosol | 2.3.1.180 | ADH70_RS01850 | -
IVCOATA: 3-methylbutanoyl-CoA[acyl-carrier-protein] transferase | Isovaleryl-CoA + acyl carrier protein <-> 3-methylbutanoyl-ACP,isovaleryl-ACP + Coenzyme A | cytosol | 2.3.1.180 | ADH70_RS01850 | -
PMTCOATA: hexadecanoyl-ACP[acyl-carrier-protein] transferase | Coenzyme A + Palmitoyl-ACP (n-C16:0ACP) <-> acyl carrier protein + Palmitoyl-CoA (n-C16:0CoA) | cytosol | 2.3.1.180 | ADH70_RS01850 | -
STCOATA: stearyl-ACP[acyl-carrier-protein] transferase | Coenzyme A + Octadecanoyl-ACP (n-C18:0ACP) <-> acyl carrier protein + Stearoyl-CoA (n-C18:0CoA) | cytosol | 2.3.1.180 | ADH70_RS01850 | -
TDCOATA: tetradecanoyl-ACP[acyl-carrier-protein] transferase | Coenzyme A + Myristoyl-ACP (n-C14:0ACP) <-> acyl carrier protein + Tetradecanoyl-CoA (n-C14:0CoA) | cytosol | 2.3.1.180 | ADH70_RS01850 | -
ACOAAGPAT140: myristoyl-1-acylglycerol-3-phosphate O-acyltransferase | 1-tetradecanoyl-sn-glycerol 3-phosphate + Tetradecanoyl-CoA (n-C14:0CoA) -> 1,2-ditetradecanoyl-sn-glycerol 3-phosphate + Coenzyme A | cytosol | 2.3.1.51 | ADH70_RS18455 or ADH70_RS15720 | -
DASYN140: CDP-diacylglycerol synthetase (n-C14:0) | CTP + proton + 1,2-ditetradecanoyl-sn-glycerol 3-phosphate -> CDP-1,2-ditetradecanoylglycerol + Diphosphate | cytosol | 2.7.7.41 | ADH70_RS03045 | -
PGSA140: Phosphatidylglycerol synthase (n-C14:0) | CDP-1,2-ditetradecanoylglycerol + Glycerol 3-phosphate -> Phosphatidylglycerophosphate (ditetradecanoyl, n-C14:0) + CMP + proton | cytosol | 2.7.8.5 | ADH70_RS06230 or ADH70_RS23985 | -
PSSA140: Phosphatidylserine syntase (n-C14:0) | CDP-1,2-ditetradecanoylglycerol + L-serine -> CMP + proton + phosphatidylserine (ditetradecanoyl, n-C14:0) | cytosol | 2.7.8.8 | ADH70_RS01625 or ADH70_RS05505 | -
PSD140: Phosphatidylserine decarboxylase (n-C14:0) | phosphatidylserine (ditetradecanoyl, n-C14:0) + proton -> phosphatidylethanolamine (ditetradecanoyl, n-C14:0) + Carbon dioxide | cytosol | 4.1.1.65 | ADH70_RS01630 or ADH70_RS05500 | -
ACOAAGPAT180: stearoyl-1-acylglycerol-3-phosphate O-acyltransferase | 1-octadecanoyl-sn-glycerol 3-phosphate + Stearoyl-CoA (n-C18:0CoA) -> 1,2-dioctadecanoyl-sn-glycerol 3-phosphate + Coenzyme A | cytosol | 2.3.1.51 | ADH70_RS18455 or ADH70_RS15720 | -
DASYN180: CDP-diacylglycerol synthetase (n-C18:0) | CTP + proton + 1,2-dioctadecanoyl-sn-glycerol 3-phosphate -> CDP-1,2-dioctadecanoylglycerol + Diphosphate | cytosol | 2.7.7.41 | ADH70_RS03045 | -
PGSA180: Phosphatidylglycerol synthase (n-C18:0) | CDP-1,2-dioctadecanoylglycerol + Glycerol 3-phosphate -> CMP + proton + Phosphatidylglycerophosphate (dioctadecanoyl, n-C18:0) | cytosol | 2.7.8.5 | ADH70_RS06230 or ADH70_RS23985 | -
PGPP180: phosphatidylglycerol phosphate phosphatase (n-C18:0) | Phosphatidylglycerophosphate (dioctadecanoyl, n-C18:0) + Water -> Phosphatidylglycerol (dioctadecanoyl, n-C18:0) + hydrogenphosphate | cytosol | 3.1.3.27 | - | -
CLPNS180: stearoyl-cardiolipin synthase | 2 Phosphatidylglycerol (dioctadecanoyl, n-C18:0) <-> cardiolipin (tetraoctadecanoyl, n-C18:0) + Glycerol | cytosol | 2.7.8.- | ADH70_RS04060 or ADH70_RS01285 | -
CLPNS140: myristoyl-cardiolipin synthase | 2 Phosphatidylglycerol (ditetradecanoyl, n-C14:0) <-> cardiolipin (tetratetradecanoyl, n-C14:0) + Glycerol | cytosol | 2.7.8.- | ADH70_RS04060 or ADH70_RS01285 | -
CLPNS160: palmitoyl-cardiolipin synthase | 2 Phosphatidylglycerol (dihexadecanoyl, n-C16:0) <-> cardiolipin (tetrahexadecanoyl, n-C16:0) + Glycerol | cytosol | 2.7.8.- | ADH70_RS01285 or ADH70_RS04060 | -
CLPNSAI15: anteisopentadecanoyl-cardiolipin synthase | 2 Phosphatidylglycerol (12-methyl-tetradecanoyl, anteiso-C15) <-> cardiolipin (12-methyl-tetradecanoyl, anteiso-C15) + Glycerol | cytosol | 2.7.8.- | ADH70_RS04060 or ADH70_RS01285 | -
CLPNSAI17: anteisoheptadecanoyl-cardiolipin synthase | 2 Phosphatidylglycerol (14-methyl-hexadecanoyl, anteiso-C17) <-> cardiolipin (14-methyl-hexadecanoyl, anteiso-C17) + Glycerol | cytosol | 2.7.8.- | ADH70_RS04060 or ADH70_RS01285 | -
CLPNSI14: isotetradecanoyl-cardiolipin synthase | 2 Phosphatidylglycerol (12-methyltridecanoyl, iso-C14) <-> cardiolipin (12-methyl-tridecanoyl, iso-C14) + Glycerol | cytosol | 2.7.8.- | ADH70_RS04060 or ADH70_RS01285 | -
CLPNSI15: isopentadecanoyl-cardiolipin synthase | 2 Phosphatidylglycerol (13-methyltetradecanoyl, iso-C15) <-> cardiolipin (13-methyl-tetradecanoyl, iso-C15) + Glycerol | cytosol | 2.7.8.- | ADH70_RS04060 or ADH70_RS01285 | -
CLPNSI16: isohexadecanoyl-cardiolipin synthase | 2 Phosphatidylglycerol (14-methylpentadecanoyl, iso-C16) <-> cardiolipin (14-methyl-pentadecanoyl, iso-C16) + Glycerol | cytosol | 2.7.8.- | ADH70_RS01285 or ADH70_RS04060 | -
CLPNSI17: isoheptadecanoyl-cardiolipin synthase | 2 Phosphatidylglycerol (15-methyl-hexadecanoyl, iso-C17) <-> cardiolipin (15-methyl-hexadecanoyl, iso-C17) + Glycerol | cytosol | 2.7.8.- | ADH70_RS04060 or ADH70_RS01285 | -
PSSA180: Phosphatidylserine syntase (n-C18:0) | CDP-1,2-dioctadecanoylglycerol + L-serine -> CMP + proton + phosphatidylserine (dioctadecanoyl, n-C18:0) | cytosol | 2.7.8.8 | ADH70_RS05505 or ADH70_RS01625 | -
PSD180: Phosphatidylserine decarboxylase (n-C18:0) | phosphatidylserine (dioctadecanoyl, n-C18:0) + proton -> phosphatidylethanolamine (dioctadecanoyl, n-C18:0) + Carbon dioxide | cytosol | 4.1.1.65 | ADH70_RS05500 or ADH70_RS01630 | -
ACOAAGPAT160: palmitoyl-1-acylglycerol-3-phosphate O-acyltransferase | 1-hexadecanoyl-sn-glycerol 3-phosphate + Palmitoyl-CoA (n-C16:0CoA) -> 1,2-dihexadecanoyl-sn-glycerol 3-phosphate + Coenzyme A | cytosol | 2.3.1.51 | ADH70_RS18455 or ADH70_RS15720 | -
DASYN160: CDP-diacylglycerol synthetase (n-C16:0) | CTP + proton + 1,2-dihexadecanoyl-sn-glycerol 3-phosphate -> CDP-1,2-dihexadecanoylglycerol + Diphosphate | cytosol | 2.7.7.41 | ADH70_RS03045 | -
PGSA160: Phosphatidylglycerol synthase (n-C16:0) | CDP-1,2-dihexadecanoylglycerol + Glycerol 3-phosphate -> Phosphatidylglycerophosphate (dihexadecanoyl, n-C16:0) + CMP + proton | cytosol | 2.7.8.5 | ADH70_RS23985 or ADH70_RS06230 | -
PSSA160: Phosphatidylserine syntase (n-C16:0) | CDP-1,2-dihexadecanoylglycerol + L-serine -> CMP + proton + phosphatidylserine (dihexadecanoyl, n-C16:0) | cytosol | 2.7.8.8 | ADH70_RS05505 or ADH70_RS01625 | -
PSD160: Phosphatidylserine decarboxylase (n-C16:0) | phosphatidylserine (dihexadecanoyl, n-C16:0) + proton -> phosphatidylethanolamine (dihexadecanoyl, n-C16:0) + Carbon dioxide | cytosol | 4.1.1.65 | ADH70_RS05500 or ADH70_RS01630 | -
ACOAAGPATI14: isotetradecanoyl-1-acylglycerol-3-phosphate O-acyltransferase | 1-isotetradecanoyl-sn-glycerol 3-phosphate (12-methyl-tridecanoyl, iso-C14) + fa1coa,Iso-C14:0 CoA Isotetradecanoyl-CoA -> 1,2-diisotetradecanoyl-sn-glycerol 3-phosphate (12-methyl-tridecanoyl, iso-C14) + Coenzyme A + proton | cytosol | 2.3.1.51 | ADH70_RS15720 or ADH70_RS18455 | -
DASYNI14: isotetradecanoyl-phosphatidate cytidylyltransferase | CTP + proton + 1,2-diisotetradecanoyl-sn-glycerol 3-phosphate (12-methyl-tridecanoyl, iso-C14) -> CDP-1,2-diisotetradecanoylglycerol (12-methyl-tridecanoyl, iso-C14) + Diphosphate | cytosol | 2.7.7.41 | ADH70_RS03045 | -
PGSAI14: isotetradecanoyl-CDPdiacylglycerolsn-glycerol-3-phosphate 3-phosphatidyltransferase | CDP-1,2-diisotetradecanoylglycerol (12-methyl-tridecanoyl, iso-C14) + Glycerol 3-phosphate -> Phosphatidylglycerophosphate (12-methyltridecanoyl, iso-C14) + CMP + proton | cytosol | 2.7.8.5 | ADH70_RS06230 or ADH70_RS23985 | -
PSSAI14: isotetradecanoyl-CDPdiacylglycerol-serine O-phosphatidyltransferase | CDP-1,2-diisotetradecanoylglycerol (12-methyl-tridecanoyl, iso-C14) + L-serine -> CMP + proton + Phosphatidylserine (12-methyl-tridecanoyl, iso-C14) | cytosol | 2.7.8.8 | ADH70_RS05505 or ADH70_RS01625 | -
PSDI14: isotetradecanoyl-phosphatidylserine decarboxylase | Phosphatidylserine (12-methyl-tridecanoyl, iso-C14) + proton -> Phosphatidylethanolamine (12-methyl-tridecanoyl, iso-C14) + Carbon dioxide | cytosol | 4.1.1.65 | ADH70_RS05500 or ADH70_RS01630 | -
G3PATI14: isotetradecanoyl-glycerol-3-phosphate O-acyltransferase | Glycerol 3-phosphate + proton + fa1coa,Iso-C14:0 CoA Isotetradecanoyl-CoA -> 1-isotetradecanoyl-sn-glycerol 3-phosphate (12-methyl-tridecanoyl, iso-C14) + Coenzyme A | cytosol | 2.3.1.15 | ADH70_RS03435 and ADH70_RS03765 | -
ACOAAGPATI15: isopentadecanoyl-1-acylglycerol-3-phosphate O-acyltransferase | 1-isopentadecanoyl-sn-glycerol 3-phosphate (13-methyl-tetradecanoyl, iso-C15) + fa3coa,Iso-C15:0 CoA Isopentadecanoyl-CoA -> 1,2-diisopentadecanoyl-sn-glycerol 3-phosphate (13-methyl-tetradecanoyl, iso-C15) + Coenzyme A + proton | cytosol | 2.3.1.51 | ADH70_RS18455 or ADH70_RS15720 | -
DASYNI15: isopentadecanoyl-phosphatidate cytidylyltransferase | CTP + proton + 1,2-diisopentadecanoyl-sn-glycerol 3-phosphate (13-methyl-tetradecanoyl, iso-C15) -> CDP-1,2-diisopentadecanoylglycerol (13-methyl-tetradecanoyl, iso-C15) + Diphosphate | cytosol | 2.7.7.41 | ADH70_RS03045 | -
PGSAI15: isopentadecanoyl-CDPdiacylglycerolsn-glycerol-3-phosphate 3-phosphatidyltransferase | CDP-1,2-diisopentadecanoylglycerol (13-methyl-tetradecanoyl, iso-C15) + Glycerol 3-phosphate -> Phosphatidylglycerophosphate (13-methyltetradecanoyl, iso-C15) + CMP + proton | cytosol | 2.7.8.5 | ADH70_RS23985 or ADH70_RS06230 | -
PSSAI15: isopentadecanoyl-CDPdiacylglycerol-serine O-phosphatidyltransferase | CDP-1,2-diisopentadecanoylglycerol (13-methyl-tetradecanoyl, iso-C15) + L-serine -> CMP + proton + Phosphatidylserine (13-methyl-tetradecanoyl, iso-C15) | cytosol | 2.7.8.8 | ADH70_RS01625 or ADH70_RS05505 | -
PSDI15: isopentadecanoyl-phosphatidylserine decarboxylase | Phosphatidylserine (13-methyl-tetradecanoyl, iso-C15) + proton -> Phosphatidylethanolamine (13-methyl-tetradecanoyl, iso-C15) + Carbon dioxide | cytosol | 4.1.1.65 | ADH70_RS05500 or ADH70_RS01630 | -
G3PATI15: isopentadecanoyl-glycerol-3-phosphate O-acyltransferase | Glycerol 3-phosphate + proton + fa3coa,Iso-C15:0 CoA Isopentadecanoyl-CoA -> 1-isopentadecanoyl-sn-glycerol 3-phosphate (13-methyl-tetradecanoyl, iso-C15) + Coenzyme A | cytosol | 2.3.1.15 | ADH70_RS03765 and ADH70_RS03435 | -
ACOAAGPATI17: isoheptadecanoyl-1-acylglycerol-3-phosphate O-acyltransferase | 1-isoheptadecanoyl-sn-glycerol 3-phosphate (15-methyl-hexadecanoyl, iso-C17) + fa11coa, Iso-C17:0 CoA Isoheptadecanoyl-CoA -> 1,2-diisoheptadecanoyl-sn-glycerol 3-phosphate (15-methyl-hexadecanoyl, iso-C17) + Coenzyme A | cytosol | 2.3.1.51 | ADH70_RS18455 or ADH70_RS15720 | -
DASYNI17: isoheptadecanoyl-phosphatidate cytidylyltransferase | CTP + proton + 1,2-diisoheptadecanoyl-sn-glycerol 3-phosphate (15-methyl-hexadecanoyl, iso-C17) -> CDP-1,2-diisoheptadecanoylglycerol (15-methyl-hexadecanoyl, iso-C17) + Diphosphate | cytosol | 2.7.7.41 | ADH70_RS03045 | -
PGSAI17: isoheptadecanoyl-CDPdiacylglycerolsn-glycerol-3-phosphate 3-phosphatidyltransferase | CDP-1,2-diisoheptadecanoylglycerol (15-methyl-hexadecanoyl, iso-C17) + Glycerol 3-phosphate -> CMP + proton + Phosphatidylglycerophosphate (15-methyl-hexadecanoyl, iso-C17) | cytosol | 2.7.8.5 | ADH70_RS06230 or ADH70_RS23985 | -
PGPPI17: isoheptadecanoyl-Phosphatidylglycerophosphate phosphohydrolase | Phosphatidylglycerophosphate (15-methyl-hexadecanoyl, iso-C17) + Water -> Phosphatidylglycerol (15-methyl-hexadecanoyl, iso-C17) + hydrogenphosphate | cytosol | 3.1.3.27 | - | -
PSSAI17: isoheptadecanoyl-CDPdiacylglycerol-serine O-phosphatidyltransferase | CDP-1,2-diisoheptadecanoylglycerol (15-methyl-hexadecanoyl, iso-C17) + L-serine -> CMP + proton + Phosphatidylserine (15-methyl-hexadecanoyl, iso-C17) | cytosol | 2.7.8.8 | ADH70_RS05505 or ADH70_RS01625 | -
PSDI17: isoheptadecanoyl-phosphatidylserine decarboxylase | Phosphatidylserine (15-methyl-hexadecanoyl, iso-C17) + proton -> Phosphatidylethanolamine (15-methyl-hexadecanoyl, iso-C17) + Carbon dioxide | cytosol | 4.1.1.65 | ADH70_RS05500 or ADH70_RS01630 | -
G3PATI17: isoheptadecanoyl-glycerol-3-phosphate O-acyltransferase | Glycerol 3-phosphate + fa11coa, Iso-C17:0 CoA Isoheptadecanoyl-CoA -> 1-isoheptadecanoyl-sn-glycerol 3-phosphate (15-methyl-hexadecanoyl, iso-C17) + Coenzyme A | cytosol | 2.3.1.15 | ADH70_RS03765 and ADH70_RS03435 | -
ACOAAGPATI16: isohexadecanoyl-1-acylglycerol-3-phosphate O-acyltransferase | 1-isohexadecanoyl-sn-glycerol 3-phosphate (14-methyl-pentadecanoyl, iso-C16) + fa6coa,Iso-C16:0 CoA Isohexadecanoyl-CoA -> 1,2-diisohexadecanoyl-sn-glycerol 3-phosphate (14-methyl-pentadecanoyl, iso-C16) + Coenzyme A + proton | cytosol | 2.3.1.51 | ADH70_RS18455 or ADH70_RS15720 | -
DASYNI16: isohexadecanoyl-phosphatidate cytidylyltransferase | CTP + proton + 1,2-diisohexadecanoyl-sn-glycerol 3-phosphate (14-methyl-pentadecanoyl, iso-C16) -> CDP-1,2-diisohexadecanoylglycerol (14-methyl-pentadecanoyl, iso-C16) + Diphosphate | cytosol | 2.7.7.41 | ADH70_RS03045 | -
PGSAI16: isohexadecanoyl-CDPdiacylglycerolsn-glycerol-3-phosphate 3-phosphatidyltransferase | CDP-1,2-diisohexadecanoylglycerol (14-methyl-pentadecanoyl, iso-C16) + Glycerol 3-phosphate -> Phosphatidylglycerophosphate (14-methylpentadecanoyl, iso-C16) + CMP + proton | cytosol | 2.7.8.5 | ADH70_RS23985 or ADH70_RS06230 | -
PSSAI16: isohexadecanoyl-CDPdiacylglycerol-serine O-phosphatidyltransferase | CDP-1,2-diisohexadecanoylglycerol (14-methyl-pentadecanoyl, iso-C16) + L-serine -> CMP + proton + Phosphatidylserine (14-methyl-pentadecanoyl, iso-C16) | cytosol | 2.7.8.8 | ADH70_RS05505 or ADH70_RS01625 | -
PSDI16: isohexadecanoyl-phosphatidylserine decarboxylase | Phosphatidylserine (14-methyl-pentadecanoyl, iso-C16) + proton -> Phosphatidylethanolamine (14-methyl-pentadecanoyl, iso-C16) + Carbon dioxide | cytosol | 4.1.1.65 | ADH70_RS01630 or ADH70_RS05500 | -
G3PATI16: isohexadecanoyl-glycerol-3-phosphate O-acyltransferase | Glycerol 3-phosphate + proton + fa6coa,Iso-C16:0 CoA Isohexadecanoyl-CoA -> 1-isohexadecanoyl-sn-glycerol 3-phosphate (14-methyl-pentadecanoyl, iso-C16) + Coenzyme A | cytosol | 2.3.1.15 | ADH70_RS03765 and ADH70_RS03435 | -
ACOAAGPATAI15: anteisopentadecanoyl-1-acylglycerol-3-phosphate O-acyltransferase | 1-anteisopentadecanoyl-sn-glycerol 3-phosphate (12-methyl-tetradecanoyl, anteiso-C15) + fa4coa,Anteiso-C15:0 CoA Anteisopentadecanoyl-CoA -> 1,2-dianteisopentadecanoyl-sn-glycerol 3-phosphate (12-methyl-tetradecanoyl, anteiso-C15) + Coenzyme A + proton | cytosol | 2.3.1.51 | ADH70_RS18455 or ADH70_RS15720 | -
DASYNAI15: anteisopentadecanoyl-phosphatidate cytidylyltransferase | CTP + proton + 1,2-dianteisopentadecanoyl-sn-glycerol 3-phosphate (12-methyl-tetradecanoyl, anteiso-C15) -> CDP-1,2-dianteisopentadecanoylglycerol (12-methyl-tetradecanoyl, anteiso-C15) + Diphosphate | cytosol | 2.7.7.41 | ADH70_RS03045 | -
PGSAAI15: anteisopentadecanoyl-CDPdiacylglycerolsn-glycerol-3-phosphate 3-phosphatidyltransferase | CDP-1,2-dianteisopentadecanoylglycerol (12-methyl-tetradecanoyl, anteiso-C15) + Glycerol 3-phosphate -> Phosphatidylglycerophosphate (12-methyl-tetradecanoyl, anteiso-C15) + CMP + proton | cytosol | 2.7.8.5 | ADH70_RS06230 or ADH70_RS23985 | -
PSSAAI15: anteisopentadecanoyl-CDPdiacylglycerol-serine O-phosphatidyltransferase | CDP-1,2-dianteisopentadecanoylglycerol (12-methyl-tetradecanoyl, anteiso-C15) + L-serine -> CMP + proton + Phosphatidylserine (12-methyl-tetradecanoyl, anteiso-C15) | cytosol | 2.7.8.8 | ADH70_RS01625 or ADH70_RS05505 | -
PSDAI15: anteisopentadecanoyl-phosphatidylserine decarboxylase | Phosphatidylserine (12-methyl-tetradecanoyl, anteiso-C15) + proton -> Phosphatidylethanolamine (12-methyl-tetradecanoyl, anteiso-C15) + Carbon dioxide | cytosol | 4.1.1.65 | ADH70_RS05500 or ADH70_RS01630 | -
G3PATAI15: anteisopentadecanoyl-glycerol-3-phosphate O-acyltransferase | fa4coa,Anteiso-C15:0 CoA Anteisopentadecanoyl-CoA + Glycerol 3-phosphate + proton -> 1-anteisopentadecanoyl-sn-glycerol 3-phosphate (12-methyl-tetradecanoyl, anteiso-C15) + Coenzyme A | cytosol | 2.3.1.15 | ADH70_RS03435 and ADH70_RS03765 | -
ACOAAGPATAI17: anteisoheptadecanoyl-1-acylglycerol-3-phosphate O-acyltransferase | 1-anteisoheptadecanoyl-sn-glycerol 3-phosphate (14-methyl-hexadecanoyl, anteiso-C17) + fa12coa,Anteiso-C17:0 CoA Anteisoheptadecanoyl-CoA -> 1,2-dianteisoheptadecanoyl-sn-glycerol 3-phosphate (14-methyl-hexadecanoyl, anteiso-C17) + Coenzyme A | cytosol | 2.3.1.51 | ADH70_RS15720 or ADH70_RS18455 | -
DASYNAI17: anteisoheptadecanoyl-phosphatidate cytidylyltransferase | CTP + proton + 1,2-dianteisoheptadecanoyl-sn-glycerol 3-phosphate (14-methyl-hexadecanoyl, anteiso-C17) -> CDP-1,2-dianteisoheptadecanoylglycerol (14-methyl-hexadecanoyl, anteiso-C17) + Diphosphate | cytosol | 2.7.7.41 | ADH70_RS03045 | -
PGSAAI17: anteisoheptadecanoyl-CDPdiacylglycerolsn-glycerol-3-phosphate 3-phosphatidyltransferase | CDP-1,2-dianteisoheptadecanoylglycerol (14-methyl-hexadecanoyl, anteiso-C17) + Glycerol 3-phosphate -> CMP + proton + Phosphatidylglycerophosphate (14-methyl-hexadecanoyl, anteiso-C17) | cytosol | 2.7.8.5 | ADH70_RS06230 or ADH70_RS23985 | -
PGPPAI17: anteisoheptadecanoyl-Phosphatidylglycerophosphate phosphohydrolase | Phosphatidylglycerophosphate (14-methyl-hexadecanoyl, anteiso-C17) + Water -> Phosphatidylglycerol (14-methyl-hexadecanoyl, anteiso-C17) + hydrogenphosphate | cytosol | 3.1.3.27 | - | -
PSSAAI17: anteisoheptadecanoyl-CDPdiacylglycerol-serine O-phosphatidyltransferase | CDP-1,2-dianteisoheptadecanoylglycerol (14-methyl-hexadecanoyl, anteiso-C17) + L-serine -> CMP + proton + Phosphatidylserine (14-methyl-hexadecanoyl, anteiso-C17) | cytosol | 2.7.8.8 | ADH70_RS05505 or ADH70_RS01625 | -
PSDAI17: anteisoheptadecanoyl-phosphatidylserine decarboxylase | Phosphatidylserine (14-methyl-hexadecanoyl, anteiso-C17) + proton -> Phosphatidylethanolamine (14-methyl-hexadecanoyl, anteiso-C17) + Carbon dioxide | cytosol | 4.1.1.65 | ADH70_RS01630 or ADH70_RS05500 | -